Sulfur cycle - Amycolatopsis mediterranei S699
KEGG pathway amn01320
Organism: Amycolatopsis mediterranei S699 (Prokaryotes > Bacteria > Actinomycetota > Amycolatopsis)
Derived from the reference map by orthology, which does not show that the pathway is active here.
Class: Pathway map

[Assimilatory sulfate reduction, sulfate => H2S (module M00176, complete in this genome)]
1. Sulfate => Adenylyl sulfate. ATP + Sulfate <=> Diphosphate + Adenylyl sulfate (R00529, EC 2.7.7.4). Catalysed by bifunctional enzyme CysN/CysC: RAM_14455; sulfate adenylyltransferase subunit 1: RAM_34170; sulfate adenylyltransferase subunit 2: RAM_14460, RAM_34165.
2. Adenylyl sulfate => 3'-Phosphoadenylyl sulfate. ATP + Adenylyl sulfate <=> ADP + 3'-Phosphoadenylyl sulfate (R00509, EC 2.7.1.25). Catalysed by bifunctional enzyme CysN/CysC: RAM_14455.
3. 3'-Phosphoadenylyl sulfate => Sulfite. Thioredoxin + 3'-Phosphoadenylyl sulfate <=> Thioredoxin disulfide + Sulfite + Adenosine 3',5'-bisphosphate (R02021, EC 1.8.4.8). Catalysed by phosphoadenosine phosphosulfate reductase: RAM_34160.
4. Sulfite => Hydrogen sulfide. Hydrogen sulfide + 6 Oxidized ferredoxin + 3 H2O <=> Sulfite + 6 Reduced ferredoxin + 6 H+ (R00859, EC 1.8.7.1). Catalysed by sulfite reductase (ferredoxin): RAM_34150.

[Further reactions]
  Hydrogen sulfide => L-Cysteine. O-Acetyl-L-serine + Hydrogen sulfide <=> L-Cysteine + Acetate (R00897, EC 2.5.1.47). Catalysed by cysteine synthase: RAM_02590.

[Other genes on the map]
  RAM_27835: thiosulfate dehydrogenase (quinone) large subunit [K16937; EC 1.8.5.2]

[Modules complete in this genome]
  Assimilatory sulfate reduction, sulfate => H2S (M00176)
